Cell Envelope Biosynthesis in an organism or community that the file does not name
Subsystem of MegaModel for ASV00012 from 7 GCFs (ModelSEED/ProjectNotebooks), a genome-scale metabolic model of an organism or community that the file does not name. It holds 34 reactions and 25 genes.
The model file names no subsystems; reactions are grouped by the subsystem or pathway that their identifiers have in BiGG, VMH, KEGG or MetaCyc, so a group may be only a fragment of its pathway.

1. 3-oxoacyl-[acyl-carrier-protein] reductase (n-C4:0), EC 1.1.1.100
   Acetoacetyl-ACP + H+ + NADPH <=> (3R)-3-Hydroxyacyl-[acyl-carrier protein] + NADP+  (cytosol)
   Genes: HMPREF0981_RS02780 or HMPREF0981_RS11870 or HMPREF0981_RS15100 or HMPREF0981_RS09545
   MetaNetX MNXR74285

2. 3-oxoacyl-[acyl-carrier-protein] synthase (n-C10:0), EC 2.3.1.41
   Malonyl-[acyl-carrier protein] + Octanoyl-ACP (n-C8:0ACP) + H+ => CO2 + 3-Oxodecanoyl-[acyl-carrier protein] + acyl carrier protein  (cytosol)
   Genes: HMPREF0981_RS11865 and HMPREF0981_RS11890
   MetaNetX MNXR81380

3. 3-oxoacyl-[acyl-carrier-protein] reductase (n-C10:0), EC 1.1.1.100
   3-Oxodecanoyl-[acyl-carrier protein] + H+ + NADPH <=> (R)-3-Hydroxydecanoyl-[acyl-carrier protein] + NADP+  (cytosol)
   Genes: HMPREF0981_RS15100 or HMPREF0981_RS09545 or HMPREF0981_RS02780 or HMPREF0981_RS11870
   MetaNetX MNXR68183

4. 3-oxoacyl-[acyl-carrier-protein] synthase (n-C12:0), EC 2.3.1.41
   Decanoyl-ACP (n-C10:0ACP) + H+ + Malonyl-[acyl-carrier protein] => 3-Oxododecanoyl-[acyl-carrier protein] + acyl carrier protein + CO2  (cytosol)
   Genes: HMPREF0981_RS11865 and HMPREF0981_RS11890
   MetaNetX MNXR81381

5. 3-oxoacyl-[acyl-carrier-protein] reductase (n-C12:0), EC 1.1.1.100
   3-Oxododecanoyl-[acyl-carrier protein] + H+ + NADPH <=> (R)-3-Hydroxydodecanoyl-[acyl-carrier protein] + NADP+  (cytosol)
   Genes: HMPREF0981_RS15100 or HMPREF0981_RS09545 or HMPREF0981_RS02780 or HMPREF0981_RS11870
   MetaNetX MNXR68184

6. 3-oxoacyl-[acyl-carrier-protein] synthase (n-C14:0), EC 2.3.1.41
   Dodecanoyl-ACP (n-C12:0ACP) + H+ + Malonyl-[acyl-carrier protein] => 3-Oxotetradecanoyl-[acyl-carrier protein] + acyl carrier protein + CO2  (cytosol)
   Genes: HMPREF0981_RS11890 and HMPREF0981_RS11865
   MetaNetX MNXR81382

7. 3-oxoacyl-[acyl-carrier-protein] reductase (n-C14:0), EC 1.1.1.100
   3-Oxotetradecanoyl-[acyl-carrier protein] + H+ + NADPH <=> (R)-3-Hydroxytetradecanoyl-[acyl-carrier protein] + NADP+  (cytosol)
   Genes: HMPREF0981_RS09545 or HMPREF0981_RS15100 or HMPREF0981_RS11870 or HMPREF0981_RS02780
   MetaNetX MNXR68185

8. 3-oxoacyl-[acyl-carrier-protein] synthase (n-C16:0), EC 2.3.1.41
   Myristoyl-ACP (n-C14:0ACP) + H+ + Malonyl-[acyl-carrier protein] => 3-Oxohexadecanoyl-[acyl-carrier protein] + acyl carrier protein + CO2  (cytosol)
   Genes: HMPREF0981_RS11865 and HMPREF0981_RS11890
   MetaNetX MNXR81383

9. 3-oxoacyl-[acyl-carrier-protein] reductase (n-C16:0), EC 1.1.1.100
   3-Oxohexadecanoyl-[acyl-carrier protein] + H+ + NADPH <=> R-3-hydroxypalmitoyl-[acyl-carrier protein] + NADP+  (cytosol)
   Genes: HMPREF0981_RS15100 or HMPREF0981_RS09545 or HMPREF0981_RS02780 or HMPREF0981_RS11870
   MetaNetX MNXR68186

10. 3-oxoacyl-[acyl-carrier-protein] synthase (n-C18:0), EC 2.3.1.41
   Palmitoyl-ACP (n-C16:0ACP) + H+ + Malonyl-[acyl-carrier protein] => 3-Oxooctadecanoyl-[acyl-carrier protein] + acyl carrier protein + CO2  (cytosol)
   Genes: HMPREF0981_RS11865 and HMPREF0981_RS11890
   MetaNetX MNXR79893

11. 3-oxoacyl-[acyl-carrier-protein] reductase (n-C18:0), EC 1.1.1.100
   3-Oxooctadecanoyl-[acyl-carrier protein] + H+ + NADPH <=> (R)-3-Hydroxyoctadecanoyl-[acyl-carrier protein] + NADP+  (cytosol)
   Genes: HMPREF0981_RS09545 or HMPREF0981_RS15100 or HMPREF0981_RS11870 or HMPREF0981_RS02780
   MetaNetX MNXR27735

12. 3-oxoacyl-[acyl-carrier-protein] synthase (n-C6:0), EC 2.3.1.41
   Butyryl-ACP (n-C4:0ACP) + H+ + Malonyl-[acyl-carrier protein] => 3-Oxohexanoyl-[acyl-carrier protein] + acyl carrier protein + CO2  (cytosol)
   Genes: HMPREF0981_RS11865 and HMPREF0981_RS11890
   MetaNetX MNXR81385

13. 3-oxoacyl-[acyl-carrier-protein] reductase (n-C6:0), EC 1.1.1.100
   3-Oxohexanoyl-[acyl-carrier protein] + H+ + NADPH <=> (R)-3-Hydroxyhexanoyl-[acyl-carrier protein] + NADP+  (cytosol)
   Genes: HMPREF0981_RS09545 or HMPREF0981_RS15100 or HMPREF0981_RS11870 or HMPREF0981_RS02780
   MetaNetX MNXR68190

14. 3-oxoacyl-[acyl-carrier-protein] synthase (n-C8:0), EC 2.3.1.41
   Hexanoyl-ACP (n-C6:0ACP) + H+ + Malonyl-[acyl-carrier protein] => 3-Oxooctanoyl-[acyl-carrier protein] + acyl carrier protein + CO2  (cytosol)
   Genes: HMPREF0981_RS11890 and HMPREF0981_RS11865
   MetaNetX MNXR81386

15. 3-oxoacyl-[acyl-carrier-protein] reductase (n-C8:0), EC 1.1.1.100
   3-Oxooctanoyl-[acyl-carrier protein] + H+ + NADPH <=> (R)-3-Hydroxyoctanoyl-[acyl-carrier protein] + NADP+  (cytosol)
   Genes: HMPREF0981_RS02780 or HMPREF0981_RS11870 or HMPREF0981_RS15100 or HMPREF0981_RS09545
   MetaNetX MNXR68191

16. glucosamine-1-phosphate N-acetyltransferase, EC 2.3.1.157
   D-Glucosamine 1-phosphate + Acetyl-CoA => N-Acetyl-D-glucosamine 1-phosphate + CoA + H+  (cytosol)
   Genes: HMPREF0981_RS13195 and HMPREF0981_RS13195
   MetaNetX MNXR2417

17. UDP-N-Acetylglucosamine Diphosphorylase, EC 2.7.7.23
   N-Acetyl-D-glucosamine 1-phosphate + H+ + UTP => Diphosphate + UDP-N-acetyl-alpha-D-glucosamine(2-)  (cytosol)
   Genes: HMPREF0981_RS13195 and HMPREF0981_RS13195
   MetaNetX MNXR105033

18. UDP-N-acetylglucosamine:undecaprenylphosphate N-acetylglucosamine -1-phosphate transferase, EC 2.7.8.33
   UDP-N-acetyl-alpha-D-glucosamine(2-) + Undecaprenyl phosphate => UMP + Undecaprenyl diphospho N-acetyl-glucosamine  (cytosol)
   Genes: HMPREF0981_RS02545
   MetaNetX MNXR81467

19. UDP-N-acetylglucosamine 2-epimerase, EC 5.1.3.14
   UDP-N-acetyl-alpha-D-glucosamine(2-) <=> UDP-N-acetyl-D-mannosamine  (cytosol)
   MetaNetX MNXR55976

20. UDP-N-acetylglucosamine-N-acetylmuramyl-(pentapeptide)pyrophosphoryl-undecaprenol N-acetylglucosamine transferase, EC 2.4.1.227
   UDP-N-acetyl-alpha-D-glucosamine(2-) + Undecaprenyl-diphospho-N-acetylmuramoyl-L-alanyl-D-glutamyl-meso-2,6-diaminopimeloyl-D-alanyl-D-alanine => H+ + Undecaprenyl-diphospho-N-acetylmuramoyl-(N-acetylglucosamine)-L-ala-D-glu-meso-2,6-diaminopimeloyl-D-ala-D-ala + UDP  (cytosol)
   Genes: HMPREF0981_RS09915
   MetaNetX MNXR55985

21. Glucose-1-Phosphate Thymidylyltransferase, EC 2.7.7.24
   dTTP + D-Glucose 1-phosphate + H+ => dTDP-glucose(2-) + Diphosphate  (cytosol)
   Genes: HMPREF0981_RS03210
   MetaNetX MNXR69063

22. DTDPglucose 4, 6-Dehydratase, EC 4.2.1.46
   dTDP-glucose(2-) => dTDP-4-dehydro-6-deoxy-alpha-D-glucose(2-) + H2O  (cytosol)
   Genes: HMPREF9406_RS17060
   MetaNetX MNXR5009

23. Glutamine-Fructose-6-Phosphate Transaminase, EC 2.6.1.16
   D-Fructose 6-phosphate + L-glutamine => D-Glucosamine 6-phosphate + L-glutamate  (cytosol)
   Genes: HMPREF0981_RS15745
   MetaNetX MNXR100107

24. phosphoglucosamine mutase, EC 5.4.2.10
   D-Glucosamine 1-phosphate <=> D-Glucosamine 6-phosphate  (cytosol)
   Genes: HMPREF0981_RS05710
   MetaNetX MNXR4183

25. glutamate racemase, EC 5.1.1.3
   D-Glutamate <=> L-glutamate  (cytosol)
   Genes: HMPREF0981_RS05600 or HMPREF0981_RS18205
   MetaNetX MNXR31606

26. Myo-Inositol 1-Phosphatase, EC 3.1.3.25
   1D-myo-inositol 1-phosphate(2-) + H2O => myo-inositol + phosphate  (cytosol)
   Genes: HMPREF0981_RS11795
   Rhea 27673; KEGG R01185; MetaNetX MNXR101570

27. UDP-N-acetylenolpyruvoylglucosamine reductase, EC 1.1.1.158
   H+ + NADPH + UDP-N-acetyl-3-O-(1-carboxyvinyl)-D-glucosamine => NADP+ + UDP-N-acetylmuramate  (cytosol)
   Genes: HMPREF0981_RS09910 or HMPREF0981_RS09485
   MetaNetX MNXR55988

28. UDP-N-acetylmuramoyl-L-alanine synthetase, EC 6.3.2.8
   UDP-N-acetylmuramate + L-alanine + ATP => ADP + H+ + phosphate + UDP-N-acetylmuramoyl-L-alanine  (cytosol)
   Genes: HMPREF0981_RS08335
   MetaNetX MNXR55986

29. UDP-N-acetylmuramoyl-L-alanyl-D-glutamate synthetase, EC 6.3.2.9
   UDP-N-acetylmuramoyl-L-alanine + ATP + D-Glutamate => ADP + H+ + phosphate + UDP-N-acetylmuramoyl-L-alanyl-D-glutamate  (cytosol)
   Genes: HMPREF0981_RS10760
   MetaNetX MNXR5205

30. UDP-N-acetylmuramoyl-L-alanyl-D-glutamyl-meso-2,6-diaminopimelate synthetase, EC 6.3.2.13
   UDP-N-acetylmuramoyl-L-alanyl-D-glutamate + meso-2,6-Diaminoheptanedioate + ATP => UDP-N-acetylmuramoyl-L-alanyl-D-gamma-glutamyl-meso-2,6-diaminopimelate + ADP + H+ + phosphate  (cytosol)
   Genes: HMPREF0981_RS07575 or HMPREF0981_RS10770
   MetaNetX MNXR5186

31. UDP-N-acetylmuramoyl-L-alanyl-D-glutamyl-meso-2,6-diaminopimeloyl-D-alanyl-D-alanine synthetase, EC 6.3.2.15
   D-Alanyl-D-alanine + ATP + UDP-N-acetylmuramoyl-L-alanyl-D-gamma-glutamyl-meso-2,6-diaminopimelate => ADP + H+ + phosphate + UDP-N-acetylmuramoyl-L-alanyl-D-glutamyl-meso-2,6-diaminopimeloyl-D-alanyl-D-alanine  (cytosol)
   MetaNetX MNXR5251

32. phospho-N-acetylmuramoyl-pentapeptide-transferase (meso-2,6-diaminopimelate), EC 2.7.8.13
   UDP-N-acetylmuramoyl-L-alanyl-D-glutamyl-meso-2,6-diaminopimeloyl-D-alanyl-D-alanine + Undecaprenyl phosphate => Undecaprenyl-diphospho-N-acetylmuramoyl-L-alanyl-D-glutamyl-meso-2,6-diaminopimeloyl-D-alanyl-D-alanine + UMP  (cytosol)
   Genes: HMPREF0981_RS10765
   MetaNetX MNXR4101

33. undecaprenyl-diphosphatase, EC 3.6.1.27
   H2O + Undecaprenyl diphosphate => H+ + phosphate + Undecaprenyl phosphate  (cytosol)
   Genes: HMPREF0981_RS10755
   MetaNetX MNXR55989

34. UDPgalactopyranose mutase, EC 5.4.99.9
   UDP-D-galactose(2-) => UDP-D-galacto-1,4-furanose  (cytosol)
   Genes: HMPREF9406_RS17075
   MetaNetX MNXR55999

Genes: HMPREF0981_RS15100, HMPREF0981_RS09545, HMPREF0981_RS02780, HMPREF0981_RS11870, HMPREF0981_RS11865, HMPREF0981_RS11890, HMPREF0981_RS02545, HMPREF0981_RS13195, HMPREF0981_RS03210, HMPREF0981_RS15745, HMPREF0981_RS05600, HMPREF0981_RS18205, HMPREF0981_RS11795, HMPREF0981_RS10765, HMPREF0981_RS05710, HMPREF0981_RS07575, HMPREF0981_RS10770, HMPREF0981_RS09915, HMPREF0981_RS10760, HMPREF0981_RS08335, HMPREF0981_RS09910, HMPREF0981_RS09485, HMPREF0981_RS10755, HMPREF9406_RS17060, HMPREF9406_RS17075